Pathway: Metabolic pathways - Aquibium oceanicum (part 5 of 5)
KEGG pathway meso01100
Organism: Aquibium oceanicum (Prokaryotes > Bacteria > Alphaproteobacteria > Aquibium)
Derived from the reference map by orthology, which does not show that the pathway is active here.
Only part of this genome's gene assignments is listed here.

Further reactions:
* O-Phospho-L-serine <=> L-Cysteine. O-Phospho-L-serine + Hydrogen sulfide <=> L-Cysteine + Orthophosphate (R07274, EC 2.5.1.47). Catalysed by cysteine synthase: BSQ44_03415.
* Tryptamine <=> Indole-3-acetaldehyde. Tryptamine + H2O + Oxygen <=> Indole-3-acetaldehyde + Ammonia + Hydrogen peroxide (R02173, EC 1.4.3.4). Catalysed by monoamine oxidase: BSQ44_00435, BSQ44_09045.
* Thymine <=> Thymidine. Thymidine + Orthophosphate <=> Thymine + 2-Deoxy-D-ribose 1-phosphate (R01570, EC 2.4.2.4). Catalysed by thymidine phosphorylase: BSQ44_02930.
* Thymidine <=> dTMP. ATP + Thymidine <=> ADP + dTMP (R01567, EC 2.7.1.21). Catalysed by thymidine kinase: BSQ44_08390.
* dTTP <=> dTMP. dTTP + H2O <=> dTMP + Diphosphate (R11323, EC 3.6.1.9, 3.6.1.-). Catalysed by nucleoside triphosphate diphosphatase: BSQ44_15180; nucleoside triphosphate pyrophosphatase: BSQ44_19720.
* Thymidine <=> dTMP. dTMP + H2O <=> Thymidine + Orthophosphate (R01569, EC 3.1.3.5). Catalysed by 5'/3'-nucleotidase: BSQ44_14370.
* 3-Hydroxypimeloyl-CoA <=> 3-Oxopimeloyl-CoA. 3-Hydroxypimeloyl-CoA + NAD+ <=> 3-Oxopimeloyl-CoA + NADH + H+ (R05305, EC 1.1.1.35). Catalysed by 3-hydroxyacyl-CoA dehydrogenase / enoyl-CoA hydratase / 3-hydroxybutyryl-CoA epimerase: BSQ44_20340; 3-hydroxyacyl-CoA dehydrogenase: BSQ44_18805.
* 3-Oxopimeloyl-CoA <=> Glutaryl-CoA. 3-Oxopimeloyl-CoA + CoA <=> Glutaryl-CoA + Acetyl-CoA (R05586, EC 2.3.1.16). Catalysed by acetyl-CoA acyltransferase: BSQ44_18815.
* HCO3- <=> CO2. HCO3- + H+ <=> CO2 + H2O (R10092, EC 4.2.1.1). Catalysed by carbonic anhydrase: BSQ44_01735.
* Maltose <=> D-Glucose. Maltose + H2O <=> 2 D-Glucose (R00028, EC 3.2.1.20). Catalysed by alpha-glucosidase: BSQ44_03170.
* Maltose <=> D-Glucose. Amylose + n D-Glucose <=> n Maltose (R05196, EC 2.4.1.25). Catalysed by 4-alpha-glucanotransferase: BSQ44_02385.
* Tyramine <=> 4-Hydroxyphenylacetaldehyde. Tyramine + H2O + Oxygen <=> 4-Hydroxyphenylacetaldehyde + Ammonia + Hydrogen peroxide (R02382, EC 1.4.3.4). Catalysed by monoamine oxidase: BSQ44_00435, BSQ44_09045.
* (2R)-3-Sulfolactate <=> 3-Sulfopyruvate. (2R)-3-Sulfolactate + NADP+ <=> 3-Sulfopyruvate + NADPH + H+ (R07137, EC 1.1.1.338). Catalysed by (2R)-3-sulfolactate dehydrogenase (NADP+): BSQ44_12895.
* (2R)-3-Sulfolactate <=> Pyruvate. (2R)-3-Sulfolactate <=> Pyruvate + HSO3- (R07633, EC 4.4.1.24). Catalysed by (2R)-sulfolactate sulfo-lyase subunit alpha: BSQ44_12870; (2R)-sulfolactate sulfo-lyase subunit beta: BSQ44_12875.
* 2-Hydroxyhepta-2,4-dienedioate <=> 2,4-Dihydroxyhept-2-enedioate. 2-Hydroxyhepta-2,4-dienedioate + H2O <=> 2,4-Dihydroxyhept-2-enedioate (R06897, EC 4.2.1.-). Catalysed by 2-oxo-hept-3-ene-1,7-dioate hydratase: BSQ44_01850.
* 2-Oxohept-3-enedioate <=> 2,4-Dihydroxyhept-2-enedioate. 2-Oxohept-3-enedioate + H2O <=> 2,4-Dihydroxyhept-2-enedioate (R04132, EC 4.2.1.-). Catalysed by 2-oxo-hept-3-ene-1,7-dioate hydratase: BSQ44_01850.
* S-(Hydroxymethyl)glutathione <=> S-Formylglutathione. S-(Hydroxymethyl)glutathione + NAD+ <=> S-Formylglutathione + NADH + H+ (R06983, EC 1.1.1.284). Catalysed by S-(hydroxymethyl)glutathione dehydrogenase / alcohol dehydrogenase: BSQ44_11515.
* S-Formylglutathione <=> Formate. S-Formylglutathione + H2O <=> Formate + Glutathione (R00527, EC 3.1.2.12). Catalysed by S-formylglutathione hydrolase: BSQ44_11480.
* N-Methyl-L-glutamate <=> Formaldehyde. N-Methyl-L-glutamate + Acceptor + H2O <=> L-Glutamate + Formaldehyde + Reduced acceptor (R00609, EC 1.5.99.5). Catalysed by methylglutamate dehydrogenase subunit A: BSQ44_15715; methylglutamate dehydrogenase subunit B: BSQ44_15720; methylglutamate dehydrogenase subunit C: BSQ44_15725; methylglutamate dehydrogenase subunit D: BSQ44_15730.
* Molybdoenzyme molybdenum cofactor <=> Cytidylyl molybdenum cofactor. Molybdoenzyme molybdenum cofactor + CTP <=> Cytidylyl molybdenum cofactor + Diphosphate (R11582, EC 2.7.7.76). Catalysed by molybdenum cofactor cytidylyltransferase: BSQ44_14160.
* Dopamine <=> 3,4-Dihydroxyphenylacetaldehyde. Dopamine + H2O + Oxygen <=> 3,4-Dihydroxyphenylacetaldehyde + Ammonia + Hydrogen peroxide (R04300, EC 1.4.3.4). Catalysed by monoamine oxidase: BSQ44_00435, BSQ44_09045.
* 3-Methoxytyramine <=> 3-Methoxy-4-hydroxyphenylacetaldehyde. 3-Methoxytyramine + H2O + Oxygen <=> 3-Methoxy-4-hydroxyphenylacetaldehyde + Hydrogen peroxide + Ammonia (R04890, EC 1.4.3.4). Catalysed by monoamine oxidase: BSQ44_00435, BSQ44_09045.
* Propanoate <=> Propanoyl-CoA. ATP + Propanoate + CoA <=> ADP + Orthophosphate + Propanoyl-CoA (R00920, EC 6.2.1.13). Catalysed by acetate---CoA ligase (ADP-forming): BSQ44_07945, BSQ44_09630.
* Propanoate <=> Propanoyl-CoA. ATP + Propanoate + CoA <=> AMP + Diphosphate + Propanoyl-CoA (R00925, EC 6.2.1.1, 6.2.1.17). Catalysed by acetyl-CoA synthetase: BSQ44_23020, BSQ44_23935; propionyl-CoA synthetase: prpE (BSQ44_01185).
* Propanoate <=> Propanoyl phosphate. ATP + Propanoate <=> ADP + Propanoyl phosphate (R01353, EC 2.7.2.1). Catalysed by acetate kinase: BSQ44_04070.
* D-Tagatose 6-phosphate <=> D-Tagatose 1,6-bisphosphate. D-Tagatose 6-phosphate + ATP <=> D-Tagatose 1,6-bisphosphate + ADP (R03236, EC 2.7.1.11). Catalysed by 6-phosphofructokinase 2: BSQ44_00950.
* D-Tagatose 6-phosphate <=> D-Tagatose 1,6-bisphosphate. CTP + D-Tagatose 6-phosphate <=> CDP + D-Tagatose 1,6-bisphosphate (R03237, EC 2.7.1.11). Catalysed by 6-phosphofructokinase 2: BSQ44_00950.
* D-Tagatose 6-phosphate <=> D-Tagatose 1,6-bisphosphate. UTP + D-Tagatose 6-phosphate <=> UDP + D-Tagatose 1,6-bisphosphate (R03238, EC 2.7.1.11). Catalysed by 6-phosphofructokinase 2: BSQ44_00950.
* D-Tagatose 6-phosphate <=> D-Tagatose 1,6-bisphosphate. ITP + D-Tagatose 6-phosphate <=> IDP + D-Tagatose 1,6-bisphosphate (R03239, EC 2.7.1.11). Catalysed by 6-phosphofructokinase 2: BSQ44_00950.
* myo-Inositol 4-phosphate <=> myo-Inositol. myo-Inositol 4-phosphate + H2O <=> myo-Inositol + Orthophosphate (R01186, EC 3.1.3.25). Catalysed by myo-inositol-1(or 4)-monophosphatase: BSQ44_18990, BSQ44_25015.
* 4-Aminobutyraldehyde <=> 4-Aminobutanoate. 4-Aminobutyraldehyde + NADP+ + H2O <=> 4-Aminobutanoate + NADPH + H+ (R01986, EC 1.2.1.3). Catalysed by aldehyde dehydrogenase (NAD+): BSQ44_02935, BSQ44_04965, BSQ44_07685, BSQ44_09725, BSQ44_09820, BSQ44_19525.
* 4-Aminobutyraldehyde <=> 4-Aminobutanoate. 4-Aminobutyraldehyde + NAD+ + H2O <=> 4-Aminobutanoate + NADH + H+ (R02549, EC 1.2.1.3). Catalysed by aldehyde dehydrogenase (NAD+): BSQ44_02935, BSQ44_04965, BSQ44_07685, BSQ44_09725, BSQ44_09820, BSQ44_19525.
* 5-Hydroxy-N-formylkynurenine <=> 5-Hydroxykynurenine. 5-Hydroxy-N-formylkynurenine + H2O <=> 5-Hydroxykynurenine + Formate (R04911, EC 3.5.1.9). Catalysed by arylformamidase: BSQ44_11215.
* L-Noradrenaline <=> 3,4-Dihydroxymandelaldehyde. L-Noradrenaline + H2O + Oxygen <=> 3,4-Dihydroxymandelaldehyde + Ammonia + Hydrogen peroxide (R02532, EC 1.4.3.4). Catalysed by monoamine oxidase: BSQ44_00435, BSQ44_09045.
* 3,4-Dihydroxymandelaldehyde <=> L-Adrenaline. L-Adrenaline + H2O + Oxygen <=> 3,4-Dihydroxymandelaldehyde + Methylamine + Hydrogen peroxide (R02919, EC 1.4.3.4). Catalysed by monoamine oxidase: BSQ44_00435, BSQ44_09045.
* L-Metanephrine <=> 3-Methoxy-4-hydroxyphenylglycolaldehyde. L-Metanephrine + H2O + Oxygen <=> 3-Methoxy-4-hydroxyphenylglycolaldehyde + Hydrogen peroxide + Methylamine (R04894, EC 1.4.3.4). Catalysed by monoamine oxidase: BSQ44_00435, BSQ44_09045.
* 3,4-Dihydroxymandelaldehyde <=> 3,4-Dihydroxyphenylethyleneglycol. 3,4-Dihydroxyphenylethyleneglycol + NAD+ <=> 3,4-Dihydroxymandelaldehyde + NADH + H+ (R04880, EC 1.1.1.1). Catalysed by S-(hydroxymethyl)glutathione dehydrogenase / alcohol dehydrogenase: BSQ44_11515.
* L-Normetanephrine <=> 3-Methoxy-4-hydroxyphenylglycolaldehyde. L-Normetanephrine + H2O + Oxygen <=> 3-Methoxy-4-hydroxyphenylglycolaldehyde + Ammonia + Hydrogen peroxide (R04893, EC 1.4.3.4). Catalysed by monoamine oxidase: BSQ44_00435, BSQ44_09045.
* Creatinine <=> Creatine. Creatinine + H2O <=> Creatine (R01884, EC 3.5.2.10). Catalysed by creatinine amidohydrolase: BSQ44_17960.
* N-Methylhydantoin <=> N-Carbamoylsarcosine. ATP + N-Methylhydantoin + 2 H2O <=> ADP + Orthophosphate + N-Carbamoylsarcosine (R03187, EC 3.5.2.14). Catalysed by N-methylhydantoinase A: BSQ44_04415, BSQ44_08210, BSQ44_13670, BSQ44_13790; N-methylhydantoinase B: BSQ44_04420, BSQ44_08135, BSQ44_13675, BSQ44_13795.
* 3'-Phosphoadenylyl sulfate <=> Adenylyl sulfate. 3'-Phosphoadenylyl sulfate + H2O <=> Adenylyl sulfate + Orthophosphate (R00508, EC 3.1.3.7). Catalysed by 3'(2'), 5'-bisphosphate nucleotidase: BSQ44_13750.
* Parapyruvate <=> Pyruvate. Parapyruvate <=> 2 Pyruvate (R00008, EC 4.1.3.17). Catalysed by 4-hydroxy-4-methyl-2-oxoglutarate aldolase: BSQ44_13005.
* Galactitol <=> D-Tagatose. Galactitol + NAD+ <=> D-Tagatose + NADH + H+ (R02928, EC 1.1.1.16). Catalysed by galactitol 2-dehydrogenase / sorbitol dehydrogenase: BSQ44_18575.
* D-Galactose <=> D-Galactono-1,4-lactone. D-Galactose + NAD+ <=> D-Galactono-1,4-lactone + NADH + H+ (R01094, EC 1.1.1.48). Catalysed by galactose dehydrogenase: BSQ44_05225.
* D-Galactose <=> D-Galactono-1,4-lactone. D-Galactose + NADP+ <=> D-Galactono-1,4-lactone + NADPH + H+ (R01097, EC 1.1.1.120, 1.1.1.48). Catalysed by galactose dehydrogenase: BSQ44_05225.
* sn-Glycerol 3-phosphate <=> Glycerone phosphate. sn-Glycerol 3-phosphate + NAD+ <=> Glycerone phosphate + NADH + H+ (R00842, EC 1.1.1.94). Catalysed by glycerol-3-phosphate dehydrogenase (NAD(P)+): BSQ44_00825.
* sn-Glycerol 3-phosphate <=> Glycerone phosphate. sn-Glycerol 3-phosphate + NADP+ <=> Glycerone phosphate + NADPH + H+ (R00844, EC 1.1.1.94). Catalysed by glycerol-3-phosphate dehydrogenase (NAD(P)+): BSQ44_00825.
* sn-Glycerol 3-phosphate <=> Glycerol. ATP + Glycerol <=> ADP + sn-Glycerol 3-phosphate (R00847, EC 2.7.1.30). Catalysed by glycerol kinase: BSQ44_13145.
* sn-Glycerol 3-phosphate <=> Glycerone phosphate. sn-Glycerol 3-phosphate + FAD <=> Glycerone phosphate + FADH2 (R00848, EC 1.1.5.3). Catalysed by glycerol-3-phosphate dehydrogenase: BSQ44_07910, BSQ44_13110.
* sn-Glycerol 3-phosphate <=> 1-Acyl-sn-glycerol 3-phosphate. Acyl phosphate + sn-Glycerol 3-phosphate <=> 1-Acyl-sn-glycerol 3-phosphate + Orthophosphate (R12241, EC 2.3.1.275). Catalysed by acyl phosphate:glycerol-3-phosphate acyltransferase: BSQ44_13160.
* 1-Aminocyclopropane-1-carboxylate <=> 2-Oxobutanoate. 1-Aminocyclopropane-1-carboxylate + H2O <=> 2-Oxobutanoate + Ammonia (R00997, EC 3.5.99.7). Catalysed by 1-aminocyclopropane-1-carboxylate deaminase: BSQ44_05385.
* Phosphatidylethanolamine <=> Phosphatidate. Phosphatidylethanolamine + H2O <=> Ethanolamine + Phosphatidate (R02051, EC 3.1.4.4). Catalysed by phospholipase D1/2: BSQ44_02715.
* CDP-diacylglycerol + Phosphatidylglycerol <=> Cardiolipin. Phosphatidylglycerol + CDP-diacylglycerol <=> Cardiolipin + CMP (R02030, EC 2.7.8.41). Catalysed by cardiolipin synthase (CMP-forming): BSQ44_10770, BSQ44_10825.
* D-Glucose 6-phosphate <=> D-Glucose. ATP + D-Glucose <=> ADP + D-Glucose 6-phosphate (R00299, EC 2.7.1.2). Catalysed by glucokinase: BSQ44_03525.
* D-Glucose 6-phosphate <=> D-Fructose 6-phosphate (R00771, EC 5.3.1.9). Catalysed by glucose-6-phosphate isomerase: BSQ44_20765.
* Glutathione <=> Cys-Gly. Glutathione + H2O <=> Cys-Gly + L-Glutamate (R00494, EC 3.4.19.13). Catalysed by gamma-glutamyltranspeptidase / glutathione hydrolase: BSQ44_25080.
* Cys-Gly <=> Glycine + L-Cysteine. Cys-Gly + H2O <=> L-Cysteine + Glycine (R00899, EC 3.4.11.2). Catalysed by aminopeptidase N: BSQ44_09265.
* Glutathione <=> (5-L-Glutamyl)-L-amino acid. Glutathione + L-Amino acid <=> Cys-Gly + (5-L-Glutamyl)-L-amino acid (R01262, EC 2.3.2.2). Catalysed by gamma-glutamyltranspeptidase / glutathione hydrolase: BSQ44_25080.
* R-S-Glutathione <=> R-S-Cysteinylglycine. R-S-Glutathione + H2O <=> R-S-Cysteinylglycine + L-Glutamate (R03916, EC 2.3.2.2). Catalysed by gamma-glutamyltranspeptidase / glutathione hydrolase: BSQ44_25080.
* R-S-Cysteinylglycine <=> S-Substituted L-cysteine. R-S-Cysteinylglycine + H2O <=> S-Substituted L-cysteine + Glycine (R04951, EC 3.4.11.2). Catalysed by aminopeptidase N: BSQ44_09265.
* Glutathione <=> 5-Oxoproline + Cys-Gly. Glutathione <=> Cys-Gly + 5-Oxoproline (R11861, EC 4.3.2.7). Catalysed by glutathione-specific gamma-glutamylcyclotransferase: BSQ44_23175.
* 4-Carboxy-4-hydroxy-2-oxoadipate <=> Oxaloacetate. 4-Carboxy-4-hydroxy-2-oxoadipate <=> Oxaloacetate + Pyruvate (R00350, EC 4.1.3.17). Catalysed by 4-hydroxy-4-methyl-2-oxoglutarate aldolase: BSQ44_13005.
* 4-Hydroxy-2-oxoglutarate <=> Glyoxylate. 4-Hydroxy-2-oxoglutarate <=> Pyruvate + Glyoxylate (R00470, EC 4.1.3.42). Catalysed by 2-dehydro-3-deoxyphosphogluconate aldolase / (4S)-4-hydroxy-2-oxoglutarate aldolase: BSQ44_21660.
* ITP <=> IMP. ITP + H2O <=> IMP + Diphosphate (R00720, EC 3.6.1.66, 3.6.1.8). Catalysed by nucleoside triphosphate diphosphatase: BSQ44_15180.
* Ethanol <=> Acetaldehyde. Ethanol + NAD+ <=> Acetaldehyde + NADH + H+ (R00754, EC 1.1.1.1). Catalysed by S-(hydroxymethyl)glutathione dehydrogenase / alcohol dehydrogenase: BSQ44_11515.
* D-Sorbitol <=> D-Fructose. D-Sorbitol + NAD+ <=> D-Fructose + NADH + H+ (R00875, EC 1.1.1.-). Catalysed by galactitol 2-dehydrogenase / sorbitol dehydrogenase: BSQ44_18575.
* D-Ribose <=> D-Ribose 5-phosphate. ATP + D-Ribose <=> ADP + D-Ribose 5-phosphate (R01051, EC 2.7.1.15). Catalysed by ribokinase: BSQ44_19940.
* Acyl-[acyl-carrier protein] <=> trans-2,3-Dehydroacyl-[acyl-carrier protein]. Acyl-[acyl-carrier protein] + NADP+ <=> trans-2,3-Dehydroacyl-[acyl-carrier protein] + NADPH + H+ (R01404, EC 1.3.1.10). Catalysed by enoyl-[acyl-carrier protein] reductase I: BSQ44_03020, BSQ44_07245.
* D-Xylonate <=> 2-Dehydro-3-deoxy-D-xylonate. D-Xylonate <=> 2-Dehydro-3-deoxy-D-xylonate + H2O (R02429, EC 4.2.1.82). Catalysed by xylonate dehydratase: BSQ44_20795.
* Deoxycytidine <=> dCMP. dCMP + H2O <=> Deoxycytidine + Orthophosphate (R01664, EC 3.1.3.5). Catalysed by 5'/3'-nucleotidase: BSQ44_14370.
* (R)-S-Lactoylglutathione <=> (R)-Lactate. (R)-S-Lactoylglutathione + H2O <=> Glutathione + (R)-Lactate (R01736, EC 3.1.2.6). Catalysed by hydroxyacylglutathione hydrolase: BSQ44_18280, BSQ44_23215.
* Imidazole-4-acetaldehyde <=> Imidazole-4-acetate. Imidazole-4-acetaldehyde + NAD+ + H2O <=> Imidazole-4-acetate + NADH + H+ (R04065, EC 1.2.1.3). Catalysed by aldehyde dehydrogenase (NAD+): BSQ44_02935, BSQ44_04965, BSQ44_07685, BSQ44_09725, BSQ44_09820, BSQ44_19525.
* N-Methylhistamine <=> Methylimidazole acetaldehyde. N-Methylhistamine + H2O + Oxygen <=> Methylimidazole acetaldehyde + Ammonia + Hydrogen peroxide (R04674, EC 1.4.3.4). Catalysed by monoamine oxidase: BSQ44_00435, BSQ44_09045.
* Nicotinamide-beta-riboside <=> Nicotinamide. Nicotinamide-beta-riboside + Orthophosphate <=> Nicotinamide + alpha-D-Ribose 1-phosphate (R02294, EC 2.4.2.1). Catalysed by purine-nucleoside phosphorylase: BSQ44_02945; purine-nucleoside phosphorylase: BSQ44_12775.
* Nicotinamide-beta-riboside <=> Nicotinamide D-ribonucleotide. Nicotinamide D-ribonucleotide + H2O <=> Nicotinamide-beta-riboside + Orthophosphate (R02323, EC 3.1.3.5). Catalysed by 5'/3'-nucleotidase: BSQ44_14370.
* Nicotinamide D-ribonucleotide <=> NAD+. NAD+ + H2O <=> AMP + Nicotinamide D-ribonucleotide (R00103, EC 3.6.1.22, 3.6.1.9). Catalysed by NAD+ diphosphatase: BSQ44_02695; nucleoside triphosphate diphosphatase: BSQ44_15180.
* Nicotinamide D-ribonucleotide <=> NAD+. ATP + Nicotinamide D-ribonucleotide <=> Diphosphate + NAD+ (R00137, EC 2.7.7.18). Catalysed by nicotinate-nucleotide adenylyltransferase: BSQ44_01450.
* Nicotinamide D-ribonucleotide <=> Nicotinate D-ribonucleotide. Nicotinamide D-ribonucleotide + H2O <=> Nicotinate D-ribonucleotide + Ammonia (R02322, EC 3.5.1.42). Catalysed by nicotinamide-nucleotide amidase: BSQ44_15235.
* Deoxyuridine <=> dUMP. ATP + Deoxyuridine <=> ADP + dUMP (R02099, EC 2.7.1.21). Catalysed by thymidine kinase: BSQ44_08390.
* Deoxyuridine <=> dUMP. dUMP + H2O <=> Deoxyuridine + Orthophosphate (R02102, EC 3.1.3.5). Catalysed by 5'/3'-nucleotidase: BSQ44_14370.
* Deoxyuridine <=> Uracil. Deoxyuridine + Orthophosphate <=> Uracil + 2-Deoxy-D-ribose 1-phosphate (R02484, EC 2.4.2.4, 2.4.2.1). Catalysed by thymidine phosphorylase: BSQ44_02930; purine-nucleoside phosphorylase: BSQ44_02945; purine-nucleoside phosphorylase: BSQ44_12775.
* (R)-Lactaldehyde <=> Methylglyoxal. (R)-Lactaldehyde + NAD+ <=> Methylglyoxal + NADH + H+ (R02527, EC 1.1.1.79). Catalysed by glyoxylate/hydroxypyruvate reductase: BSQ44_02635.
* (R)-S-Lactoylglutathione <=> Methylglyoxal. (R)-S-Lactoylglutathione <=> Glutathione + Methylglyoxal (R02530, EC 4.4.1.5). Catalysed by lactoylglutathione lyase: BSQ44_14110.
* beta-D-Fructose 6-phosphate <=> alpha-D-Glucose 6-phosphate. alpha-D-Glucose 6-phosphate <=> beta-D-Fructose 6-phosphate (R02740, EC 5.3.1.9). Catalysed by glucose-6-phosphate isomerase: BSQ44_20765.
* 2-Deoxy-D-ribose 5-phosphate <=> D-Glyceraldehyde 3-phosphate. 2-Deoxy-D-ribose 5-phosphate <=> D-Glyceraldehyde 3-phosphate + Acetaldehyde (R01066, EC 4.1.2.4). Catalysed by deoxyribose-phosphate aldolase: BSQ44_02940.
* 2-Deoxy-D-ribose 5-phosphate <=> Deoxyribose. 2-Deoxy-D-ribose 5-phosphate + ADP <=> Deoxyribose + ATP (R02750, EC 2.7.1.15). Catalysed by ribokinase: BSQ44_19940.
* 3-Oxoacyl-[acyl-carrier protein] <=> (3R)-3-Hydroxyacyl-[acyl-carrier protein]. (3R)-3-Hydroxyacyl-[acyl-carrier protein] + NADP+ <=> 3-Oxoacyl-[acyl-carrier protein] + NADPH + H+ (R02767, EC 1.1.1.100). Catalysed by 3-oxoacyl-[acyl-carrier protein] reductase: BSQ44_04270, BSQ44_10645, BSQ44_12655, fabG.
* (3R)-3-Hydroxyacyl-[acyl-carrier protein] <=> trans-2,3-Dehydroacyl-[acyl-carrier protein]. (3R)-3-Hydroxyacyl-[acyl-carrier protein] <=> trans-2,3-Dehydroacyl-[acyl-carrier protein] + H2O (R10208, EC 4.2.1.59). Catalysed by 3-hydroxyacyl-[acyl-carrier protein] dehydratase / trans-2-decenoyl-[acyl-carrier protein] isomerase: BSQ44_03010; 3-hydroxyacyl-[acyl-carrier-protein] dehydratase: BSQ44_14735.
* UDP-N-acetylmuramoyl-L-alanine <=> UDP-N-acetylmuramoyl-L-alanyl-D-glutamate. ATP + UDP-N-acetylmuramoyl-L-alanine + D-Glutamate <=> ADP + Orthophosphate + UDP-N-acetylmuramoyl-L-alanyl-D-glutamate (R02783, EC 6.3.2.9). Catalysed by UDP-N-acetylmuramoylalanine--D-glutamate ligase: murD (BSQ44_16420).
* MurAc(oyl-L-Ala-D-gamma-Glu-L-Lys-D-Ala-D-Ala)-diphospho-undecaprenol <=> Undecaprenyl-diphospho-N-acetylmuramoyl-(N-acetylglucosamine)-L-alanyl-gamma-D-glutamyl-L-lysyl-D-alanyl-D-alanine. MurAc(oyl-L-Ala-D-gamma-Glu-L-Lys-D-Ala-D-Ala)-diphospho-undecaprenol + UDP-N-acetyl-alpha-D-glucosamine <=> Undecaprenyl-diphospho-N-acetylmuramoyl-(N-acetylglucosamine)-L-alanyl-gamma-D-glutamyl-L-lysyl-D-alanyl-D-alanine + UDP (R05662, EC 2.4.1.227). Catalysed by UDP-N-acetylglucosamine--N-acetylmuramyl-(pentapeptide) pyrophosphoryl-undecaprenol N-acetylglucosamine transferase: BSQ44_16410.
* 5-Hydroxyindoleacetaldehyde <=> Serotonin. Serotonin + H2O + Oxygen <=> 5-Hydroxyindoleacetaldehyde + Ammonia + Hydrogen peroxide (R02908, EC 1.4.3.4). Catalysed by monoamine oxidase: BSQ44_00435, BSQ44_09045.
* 4-Trimethylammoniobutanal <=> 4-Trimethylammoniobutanoate. 4-Trimethylammoniobutanal + NAD+ + H2O <=> 4-Trimethylammoniobutanoate + NADH + H+ (R03283, EC 1.2.1.3). Catalysed by aldehyde dehydrogenase (NAD+): BSQ44_02935, BSQ44_04965, BSQ44_07685, BSQ44_09725, BSQ44_09820, BSQ44_19525.
* 2-Carboxy-2,5-dihydro-5-oxofuran-2-acetate <=> 3-Carboxy-cis,cis-muconate (R03307, EC 5.5.1.2). Catalysed by 3-carboxy-cis,cis-muconate cycloisomerase: BSQ44_17725.
* 3-Carboxy-cis,cis-muconate <=> 3,4-Dihydroxybenzoate. 3,4-Dihydroxybenzoate + Oxygen <=> 3-Carboxy-cis,cis-muconate (R01631, EC 1.13.11.3). Catalysed by protocatechuate 3,4-dioxygenase, beta subunit: BSQ44_17745.
* 2-Carboxy-2,5-dihydro-5-oxofuran-2-acetate <=> 2-Oxo-2,3-dihydrofuran-5-acetate. 2-Carboxy-2,5-dihydro-5-oxofuran-2-acetate <=> 2-Oxo-2,3-dihydrofuran-5-acetate + CO2 (R03470, EC 4.1.1.44). Catalysed by 4-carboxymuconolactone decarboxylase: BSQ44_06745, BSQ44_09545, BSQ44_09930, BSQ44_10030, BSQ44_17750, BSQ44_20555.
* 2',3'-Cyclic AMP <=> 3'-AMP. 2',3'-Cyclic AMP + H2O <=> 3'-AMP (R03537, EC 3.1.4.16). Catalysed by 2',3'-cyclic-nucleotide 2'-phosphodiesterase / 3'-nucleotidase: cpdB (BSQ44_14940).
* 3'-AMP <=> Adenosine. 3'-AMP + H2O <=> Adenosine + Orthophosphate (R01562, EC 3.1.3.6). Catalysed by 2',3'-cyclic-nucleotide 2'-phosphodiesterase / 3'-nucleotidase: cpdB; 5'/3'-nucleotidase: BSQ44_14370.
* 2',3'-Cyclic UMP <=> 3'-UMP. 2',3'-Cyclic UMP + H2O <=> 3'-UMP (R03538, EC 3.1.4.16). Catalysed by 2',3'-cyclic-nucleotide 2'-phosphodiesterase / 3'-nucleotidase: cpdB.
* 3'-UMP <=> Uridine. 3'-UMP + H2O <=> Uridine + Orthophosphate (R01877, EC 3.1.3.6). Catalysed by 2',3'-cyclic-nucleotide 2'-phosphodiesterase / 3'-nucleotidase: cpdB; 5'/3'-nucleotidase: BSQ44_14370.
* L-Selenocysteine <=> L-Alanine + Hydrogen selenide. L-Selenocysteine + Reduced acceptor <=> Hydrogen selenide + L-Alanine + Acceptor (R03599, EC 4.4.1.16). Catalysed by cysteine desulfurase / selenocysteine lyase: BSQ44_11865.
* Aminoacetone <=> Methylglyoxal. Aminoacetone + H2O + Oxygen <=> Methylglyoxal + Ammonia + Hydrogen peroxide (R02529, EC 1.4.3.4). Catalysed by monoamine oxidase: BSQ44_00435, BSQ44_09045.
* Glutaminyl-tRNA <=> L-Glutamyl-tRNA(Gln). Glutaminyl-tRNA + L-Glutamate + Orthophosphate + ADP <=> L-Glutamyl-tRNA(Gln) + L-Glutamine + ATP + H2O (R03905, EC 6.3.5.7). Catalysed by aspartyl-tRNA(Asn)/glutamyl-tRNA(Gln) amidotransferase subunit B: gatB (BSQ44_11705); aspartyl-tRNA(Asn)/glutamyl-tRNA(Gln) amidotransferase subunit C: BSQ44_14905.
* 2',3'-Cyclic CMP <=> 3'-CMP. 2',3'-Cyclic CMP + H2O <=> 3'-CMP (R03929, EC 3.1.4.16). Catalysed by 2',3'-cyclic-nucleotide 2'-phosphodiesterase / 3'-nucleotidase: cpdB.
* 3'-CMP <=> Cytidine. 3'-CMP + H2O <=> Cytidine + Orthophosphate (R02370, EC 3.1.3.6). Catalysed by 2',3'-cyclic-nucleotide 2'-phosphodiesterase / 3'-nucleotidase: cpdB; 5'/3'-nucleotidase: BSQ44_14370.
* 3-Hydroxyisovaleryl-CoA <=> 3-Methylcrotonyl-CoA. 3-Hydroxyisovaleryl-CoA <=> 3-Methylcrotonyl-CoA + H2O (R04137, EC 4.2.1.17). Catalysed by enoyl-CoA hydratase: BSQ44_03705; 3-hydroxyacyl-CoA dehydrogenase / enoyl-CoA hydratase / 3-hydroxybutyryl-CoA epimerase: BSQ44_20340.
* (2S,3S)-3-Hydroxy-2-methylbutanoyl-CoA <=> 2-Methylacetoacetyl-CoA. (2S,3S)-3-Hydroxy-2-methylbutanoyl-CoA + NAD+ <=> 2-Methylacetoacetyl-CoA + NADH + H+ (R04203, EC 1.1.1.35). Catalysed by 3-hydroxyacyl-CoA dehydrogenase / enoyl-CoA hydratase / 3-hydroxybutyryl-CoA epimerase: BSQ44_20340.
* (2S,3S)-3-Hydroxy-2-methylbutanoyl-CoA <=> 2-Methylbut-2-enoyl-CoA. (2S,3S)-3-Hydroxy-2-methylbutanoyl-CoA <=> 2-Methylbut-2-enoyl-CoA + H2O (R04204, EC 4.2.1.17). Catalysed by enoyl-CoA hydratase: BSQ44_03705; 3-hydroxyacyl-CoA dehydrogenase / enoyl-CoA hydratase / 3-hydroxybutyryl-CoA epimerase: BSQ44_20340.
* 2-Methylbut-2-enoyl-CoA <=> (S)-2-Methylbutanoyl-CoA. (S)-2-Methylbutanoyl-CoA + Acceptor <=> 2-Methylbut-2-enoyl-CoA + Reduced acceptor (R03172, EC 1.3.8.7). Catalysed by acyl-CoA dehydrogenase: BSQ44_04120, BSQ44_04265, BSQ44_04445, BSQ44_12035, BSQ44_21950, BSQ44_22230, BSQ44_22640.
* O-1-Alk-1-enyl-2-acyl-sn-glycero-3-phosphoethanolamine <=> 2-Acyl-1-(1-alkenyl)-sn-glycero-3-phosphate. O-1-Alk-1-enyl-2-acyl-sn-glycero-3-phosphoethanolamine + H2O <=> 2-Acyl-1-(1-alkenyl)-sn-glycero-3-phosphate + Ethanolamine (R07385, EC 3.1.4.4). Catalysed by phospholipase D1/2: BSQ44_02715.
* Phenylpropanoate <=> cis-3-(Carboxy-ethyl)-3,5-cyclo-hexadiene-1,2-diol. Phenylpropanoate + Oxygen + NADH + H+ <=> cis-3-(Carboxy-ethyl)-3,5-cyclo-hexadiene-1,2-diol + NAD+ (R06782, EC 1.14.12.19). Catalysed by 3-phenylpropionate/trans-cinnamate dioxygenase ferredoxin reductase component: BSQ44_20995.
* 5-Hydroxyindoleacetaldehyde <=> 5-Hydroxyindoleacetate. 5-Hydroxyindoleacetaldehyde + NAD+ + H2O <=> 5-Hydroxyindoleacetate + H+ + NADH (R04903, EC 1.2.1.3). Catalysed by aldehyde dehydrogenase (NAD+): BSQ44_02935, BSQ44_04965, BSQ44_07685, BSQ44_09725, BSQ44_09820, BSQ44_19525.
* 5-Hydroxykynurenamine <=> 4,6-Dihydroxyquinoline. 5-Hydroxykynurenamine + H2O + Oxygen <=> 4,6-Dihydroxyquinoline + Ammonia + Hydrogen peroxide + H2O (R04908, EC 1.4.3.4). Catalysed by monoamine oxidase: BSQ44_00435, BSQ44_09045.
* 5-Hydroxykynurenamine <=> 5-Hydroxykynurenine. 5-Hydroxykynurenamine + CO2 <=> 5-Hydroxykynurenine (R04909, EC 4.1.1.28). Catalysed by aromatic-L-amino-acid/L-tryptophan decarboxylase: BSQ44_13100.
* Se-Methyl-L-selenocysteine <=> Methaneselenol. Se-Methyl-L-selenocysteine + H2O <=> Pyruvate + Ammonia + Methaneselenol (R09366, EC 4.4.1.1). Catalysed by cystathionine gamma-lyase: BSQ44_16460.
* Selenohomocysteine <=> L-Selenomethionine. Selenohomocysteine + 5-Methyltetrahydropteroyltri-L-glutamate <=> L-Selenomethionine + Tetrahydropteroyltri-L-glutamate (R09365, EC 2.1.1.14). Catalysed by 5-methyltetrahydropteroyltriglutamate--homocysteine methyltransferase: BSQ44_06555.
* L-Selenomethionine <=> Methaneselenol. L-Selenomethionine + H2O <=> Methaneselenol + Ammonia + 2-Oxobutanoate (R04770, EC 4.4.1.1). Catalysed by cystathionine gamma-lyase: BSQ44_16460.
* L-Selenomethionine <=> Selenomethionyl-tRNA(Met). ATP + L-Selenomethionine + tRNA(Met) <=> AMP + Diphosphate + Selenomethionyl-tRNA(Met) (R04773, EC 6.1.1.10). Catalysed by methionyl-tRNA synthetase: BSQ44_13910.
* 2',3'-Cyclic GMP <=> Guanosine 3'-phosphate. 2',3'-Cyclic GMP + H2O <=> Guanosine 3'-phosphate (R05135, EC 3.1.4.16). Catalysed by 2',3'-cyclic-nucleotide 2'-phosphodiesterase / 3'-nucleotidase: cpdB.
* Guanosine 3'-phosphate <=> Guanosine. Guanosine 3'-phosphate + H2O <=> Guanosine + Orthophosphate (R02148, EC 3.1.3.6). Catalysed by 2',3'-cyclic-nucleotide 2'-phosphodiesterase / 3'-nucleotidase: cpdB; 5'/3'-nucleotidase: BSQ44_14370.
* trans-3-Chloroacrylic acid <=> trans-3-Chloroallyl aldehyde. trans-3-Chloroallyl aldehyde + H2O <=> trans-3-Chloroacrylic acid + 2 H+ (R05237, EC 1.2.1.3). Catalysed by aldehyde dehydrogenase (NAD+): BSQ44_02935, BSQ44_04965, BSQ44_07685, BSQ44_09725, BSQ44_09820, BSQ44_19525.
* trans-3-Chloroallyl aldehyde <=> trans-3-Chloro-2-propene-1-ol. trans-3-Chloro-2-propene-1-ol + NAD+ <=> trans-3-Chloroallyl aldehyde + NADH + H+ (R05233, EC 1.1.1.1). Catalysed by S-(hydroxymethyl)glutathione dehydrogenase / alcohol dehydrogenase: BSQ44_11515.
* trans-3-Chloro-2-propene-1-ol <=> trans-1,3-Dichloropropene. trans-1,3-Dichloropropene + H2O <=> trans-3-Chloro-2-propene-1-ol + Hydrochloric acid (R05367, EC 3.8.1.5). Catalysed by haloalkane dehalogenase: BSQ44_01330.
* cis-3-Chloroacrylic acid <=> cis-3-Chloroallyl aldehyde. cis-3-Chloroallyl aldehyde + H2O <=> cis-3-Chloroacrylic acid + 2 H+ (R05238, EC 1.2.1.3). Catalysed by aldehyde dehydrogenase (NAD+): BSQ44_02935, BSQ44_04965, BSQ44_07685, BSQ44_09725, BSQ44_09820, BSQ44_19525.
* cis-3-Chloroallyl aldehyde <=> cis-3-Chloro-2-propene-1-ol. cis-3-Chloro-2-propene-1-ol + NAD+ <=> cis-3-Chloroallyl aldehyde + NADH + H+ (R05234, EC 1.1.1.1). Catalysed by S-(hydroxymethyl)glutathione dehydrogenase / alcohol dehydrogenase: BSQ44_11515.
* cis-3-Chloro-2-propene-1-ol <=> cis-1,3-Dichloropropene. cis-1,3-Dichloropropene + H2O <=> cis-3-Chloro-2-propene-1-ol + Hydrochloric acid (R05368, EC 3.8.1.5). Catalysed by haloalkane dehalogenase: BSQ44_01330.
* Chloroacetic acid <=> Chloroacetaldehyde. Chloroacetaldehyde + NAD+ + H2O <=> Chloroacetic acid + NADH + H+ (R05286, EC 1.2.1.3). Catalysed by aldehyde dehydrogenase (NAD+): BSQ44_02935, BSQ44_04965, BSQ44_07685, BSQ44_09725, BSQ44_09820, BSQ44_19525.
* 2-Chloroethanol <=> 1,2-Dichloroethane. 1,2-Dichloroethane + H2O <=> 2-Chloroethanol + Hydrochloric acid (R05284, EC 3.8.1.5). Catalysed by haloalkane dehalogenase: BSQ44_01330.
* Chloroacetic acid <=> Glycolate. Chloroacetic acid + H2O <=> Glycolate + Hydrochloric acid (R05287, EC 3.8.1.2). Catalysed by 2-haloacid dehalogenase: BSQ44_09020.
* cis-2-Chloro-4-carboxymethylenebut-2-en-1,4-olide <=> 2-Chloromaleylacetate. cis-2-Chloro-4-carboxymethylenebut-2-en-1,4-olide + H2O <=> 2-Chloromaleylacetate (R05511, EC 3.1.1.45). Catalysed by carboxymethylenebutenolidase: BSQ44_15555.
* L-Allothreonine <=> Glycine. L-Allothreonine <=> Glycine + Acetaldehyde (R06171, EC 4.1.2.48). Catalysed by threonine aldolase: BSQ44_21815.
* 4-Fluoromuconolactone <=> 2-Maleylacetate. 4-Fluoromuconolactone + H2O <=> 2-Maleylacetate + Hydrofluoric acid (R08121, EC 3.1.1.45). Catalysed by carboxymethylenebutenolidase: BSQ44_15555.
* (S)-2-Aminobutanoate <=> 2-Oxobutanoate. (S)-2-Aminobutanoate + 2-Oxoglutarate <=> 2-Oxobutanoate + L-Glutamate (R10991, EC 2.6.1.42). Catalysed by branched-chain amino acid aminotransferase: BSQ44_09025, BSQ44_18285, BSQ44_18535.
* (S)-2-Aminobutanoate <=> gamma-L-Glutamyl-L-2-aminobutyrate. ATP + L-Glutamate + (S)-2-Aminobutanoate <=> ADP + Orthophosphate + gamma-L-Glutamyl-L-2-aminobutyrate (R10993, EC 6.3.2.2). Catalysed by glutamate---cysteine ligase: BSQ44_19285.
* Acyl-[acyl-carrier protein] <=> Acyl phosphate. Acyl-[acyl-carrier protein] + Orthophosphate <=> Acyl phosphate + Acyl-carrier protein (R12240, EC 2.3.1.274). Catalysed by phosphate acyltransferase: BSQ44_17500.
* Acyl-[acyl-carrier protein] + Malonyl-[acyl-carrier protein] <=> 3-Oxoacyl-[acyl-carrier protein] + CO2 + Acyl-carrier protein (R02768, EC 2.3.1.179, 2.3.1.41). Catalysed by 3-oxoacyl-[acyl-carrier-protein] synthase I: BSQ44_03015; 3-oxoacyl-[acyl-carrier-protein] synthase II: BSQ44_10655, BSQ44_17390, BSQ44_17395.
* 1,3,4,6-Tetrachloro-1,4-cyclohexadiene + H2O <=> 2,4,5-Trichloro-2,5-cyclohexadiene-1-ol + Hydrochloric acid (R05369, EC 3.8.1.5). Catalysed by haloalkane dehalogenase: BSQ44_01330.
* 2,4,5-Trichloro-2,5-cyclohexadiene-1-ol + H2O <=> 2,5-Dichloro-2,5-cyclohexadiene-1,4-diol + Hydrochloric acid (R05370, EC 3.8.1.5). Catalysed by haloalkane dehalogenase: BSQ44_01330.

Other genes on the map:
* BSQ44_01400: F0F1 ATP synthase subunit gamma [K02115]
* BSQ44_02445: cytochrome C oxidase subunit II [K02275; EC 7.1.1.9]
* BSQ44_25065: monofunctional biosynthetic peptidoglycan transglycosylase [K03814; EC 2.4.99.28]
* BSQ44_02680: hypothetical protein [K08738]
* BSQ44_08385: cytochrome C [K08738]
* BSQ44_07725: vanillate/3-O-methylgallate O-demethylase [K15066; EC 2.1.1.341]
* BSQ44_08460: vanillate/3-O-methylgallate O-demethylase [K15066; EC 2.1.1.341]
* BSQ44_07630: cytochrome c oxidase subunit I [K15408; EC 7.1.1.9]
* BSQ44_25990: cytochrome c oxidase subunit I [K15408; EC 7.1.1.9]

Modules complete in this genome:
* Valine/isoleucine biosynthesis, pyruvate => valine / 2-oxobutanoate => isoleucine (M00019)
* Serine biosynthesis, glycerate-3P => serine (M00020)
* Cysteine biosynthesis, serine => cysteine (M00021)
* Tryptophan biosynthesis, chorismate => tryptophan (M00023)
* Histidine biosynthesis, PRPP => histidine (M00026)
* Ornithine biosynthesis, glutamate => ornithine (M00028)
* Pyrimidine degradation, uracil => beta-alanine, thymine => 3-aminoisobutanoate (M00046)
* De novo purine biosynthesis, PRPP + glutamine => IMP (M00048)
* Adenine ribonucleotide biosynthesis, IMP => ADP,ATP (M00049)
* beta-Oxidation, acyl-CoA synthesis (M00086)
* Histidine degradation, histidine => N-formiminoglutamate => glutamate (M00045)
* NADH:quinone oxidoreductase, prokaryotes (M00144)
* Succinate dehydrogenase, prokaryotes (M00149)
* Citrate cycle, first carbon oxidation, oxaloacetate => 2-oxoglutarate (M00010)
* Citrate cycle, second carbon oxidation, 2-oxoglutarate => oxaloacetate (M00011)
* Glyoxylate cycle (M00012)
* Glycolysis, core module involving three-carbon compounds (M00002)
* Gluconeogenesis, oxaloacetate => fructose-6P (M00003)
* Glycolysis (Embden-Meyerhof pathway), glucose => pyruvate (M00001)
* Entner-Doudoroff pathway, glucose-6P => glyceraldehyde-3P + pyruvate (M00008)
* Citrate cycle (TCA cycle, Krebs cycle) (M00009)
* Lysine biosynthesis, succinyl-DAP pathway, aspartate => lysine (M00016)
* Threonine biosynthesis, aspartate => homoserine => threonine (M00018)
* Propanoyl-CoA metabolism, propanoyl-CoA => succinyl-CoA (M00741)
* Cytochrome c oxidase, prokaryotes (M00155)
* UDP-Glc biosynthesis, Glc => UDP-Glc (M00549)
* Betaine biosynthesis, choline => betaine (M00555)
* Glycine cleavage system (M00621)
* Sulfur oxidation, SOX system, thiosulfate => sulfate (M00595)
* Trehalose biosynthesis, D-glucose-1P => trehalose (M00565)
* Isoleucine biosynthesis, threonine => 2-oxobutanoate => isoleucine (M00570)
* F-type ATPase, prokaryotes and chloroplasts (M00157)
* Leucine biosynthesis, 2-oxoisovalerate => 2-oxoisocaproate (M00432)
* Fatty acid biosynthesis, initiation (M00082)
* Fatty acid biosynthesis, elongation (M00083)
* Pyruvate oxidation, pyruvate => acetyl-CoA (M00307)
* beta-Oxidation (M00087)
* Phosphatidylcholine (PC) biosynthesis, PE => PC (M00091)
* Phosphatidylethanolamine (PE) biosynthesis, PA => PS => PE (M00093)
* CAM (Crassulacean acid metabolism), light (M00169)
* Glycogen degradation, glycogen => glucose-6P (M00855)
* dTDP-L-Rha biosynthesis, Glc-1P => dTDP-L-Rha (M00793)
* Glycogen biosynthesis, glucose-1P => glycogen/starch (M00854)
* Lipoic acid biosynthesis, plants and bacteria, octanoyl-ACP => dihydrolipoyl-E2/H (M00881)
* UDP-GlcNAc biosynthesis, prokaryotes, Fru-6P => UDP-GlcNAc (M00909)
* UDP-MurNAc biosynthesis, Fru-6P => UDP-MurNAc (M00995)

Related pathways:
* Glycolysis / Gluconeogenesis; Citrate cycle (TCA cycle); Pentose phosphate pathway; Pentose and glucuronate interconversions; Fructose and mannose metabolism; Galactose metabolism; Ascorbate and aldarate metabolism; Fatty acid biosynthesis; Fatty acid degradation; Ubiquinone and other terpenoid-quinone biosynthesis; Oxidative phosphorylation; Arginine biosynthesis; Purine metabolism; Pyrimidine metabolism; Alanine, aspartate and glutamate metabolism; Glycine, serine and threonine metabolism; Monobactam biosynthesis; Cysteine and methionine metabolism; Valine, leucine and isoleucine degradation; Valine, leucine and isoleucine biosynthesis; Lysine biosynthesis; Lysine degradation; Arginine and proline metabolism; Carbapenem biosynthesis; Histidine metabolism; Tyrosine metabolism; Phenylalanine metabolism; Chlorocyclohexane and chlorobenzene degradation; Benzoate degradation; Fluorobenzoate degradation; Furfural degradation; Tryptophan metabolism; Phenylalanine, tyrosine and tryptophan biosynthesis; Novobiocin biosynthesis; Phenazine biosynthesis; beta-Alanine metabolism; Taurine and hypotaurine metabolism; Phosphonate and phosphinate metabolism; Selenocompound metabolism; Cyanoamino acid metabolism; D-Amino acid metabolism; Glutathione metabolism; Starch and sucrose metabolism; Amino sugar and nucleotide sugar metabolism; Streptomycin biosynthesis; Polyketide sugar unit biosynthesis; Acarbose and validamycin biosynthesis; Lipopolysaccharide biosynthesis; O-Antigen nucleotide sugar biosynthesis; Exopolysaccharide biosynthesis; Peptidoglycan biosynthesis; Teichoic acid biosynthesis; Glycerolipid metabolism; Inositol phosphate metabolism; Glycerophospholipid metabolism; Pyruvate metabolism; Dioxin degradation; Xylene degradation; Toluene degradation; Polycyclic aromatic hydrocarbon degradation; Chloroalkane and chloroalkene degradation; Naphthalene degradation; Aminobenzoate degradation; Glyoxylate and dicarboxylate metabolism; Nitrotoluene degradation; Propanoate metabolism; Styrene degradation; Butanoate metabolism; C5-Branched dibasic acid metabolism; One carbon pool by folate; Methane metabolism; Carbon fixation by Calvin cycle; Other carbon fixation pathways; Thiamine metabolism; Riboflavin metabolism; Vitamin B6 metabolism; Nicotinate and nicotinamide metabolism; Pantothenate and CoA biosynthesis; Biotin metabolism; Lipoic acid metabolism; Folate biosynthesis; Atrazine degradation; Porphyrin metabolism; Terpenoid backbone biosynthesis; Carotenoid biosynthesis; Pinene, camphor and geraniol degradation; Nitrogen metabolism; Sulfur metabolism; Caprolactam degradation; Biosynthesis of various plant secondary metabolites; Biosynthesis of unsaturated fatty acids
